Citric Acid Cycle in Salmonella enterica subsp enterica serovar Typhi str CT18
Subsystem of EMBL GEMs Salmonella enterica subsp enterica serovar Typhi str CT18, a genome-scale metabolic model of Salmonella enterica subsp enterica serovar Typhi str CT18. It holds 13 reactions and 29 genes.
The model file names no subsystems; reactions are grouped by the subsystem or pathway that their identifiers have in BiGG, VMH, KEGG or MetaCyc, so a group may be only a fragment of its pathway.

1. Fumarate reductase (FRD2)
   Fumarate + Menaquinol 8 -> Menaquinone 8 + Succinate  (cytosol)
   Genes: NP_458779.1 and NP_458780.1 and NP_458781.1 and NP_458782.1

2. Succinyl-CoA synthetase (ADP-forming) (SUCOAS), EC 6.2.1.5
   ATP + CoA + Succinate <-> ADP + Phosphate + Succinyl-CoA  (cytosol)
   Genes: NP_455294.1 and NP_455295.1

3. Fumarate reductase (FRD3), EC 1.3.99.1
   2-Demethylmenaquinol 8 + Fumarate -> 2-Demethylmenaquinone 8 + Succinate  (cytosol)
   Genes: NP_458779.1 and NP_458780.1 and NP_458781.1 and NP_458782.1

4. Fumarase (FUM), EC 4.2.1.2
   Fumarate + H2O <-> L-Malate  (cytosol)
   Genes: NP_456063.1 or NP_456064.1 or NP_458599.1

5. Malate dehydrogenase (MDH), EC 1.1.1.37
   L-Malate + NAD+ <-> H+ + NADH + Oxaloacetate  (cytosol)
   Genes: NP_457735.1

6. Citrate synthase (CS), EC 2.3.3.3
   Acetyl-CoA + H2O + Oxaloacetate -> Citrate + CoA + H+  (cytosol)
   Genes: NP_455286.1

7. Aconitase (ACONT), EC 4.2.1.3
   Citrate <-> Isocitrate  (cytosol)
   Genes: NP_454772.1 or NP_455785.1

8. Aconitase (half-reaction B, Isocitrate hydro-lyase) (ACONTb), EC 4.2.1.3
   Cis-Aconitate + H2O <-> Isocitrate  (cytosol)
   Genes: NP_454772.1 or NP_455785.1

9. Isocitrate dehydrogenase (NADP) (ICDHyr), EC 1.1.1.42
   Isocitrate + NADP+ <-> 2-Oxoglutarate + CO2 + NADPH  (cytosol)
   Genes: NP_455730.1

10. 2-Oxogluterate dehydrogenase (AKGDH), EC 2.3.1.61
   2-Oxoglutarate + CoA + NAD+ -> CO2 + NADH + Succinyl-CoA  (cytosol)
   Genes: NP_454768.1 and NP_455292.1 and NP_455293.1

11. Aconitase (half-reaction A, Citrate hydro-lyase) (ACONTa), EC 4.2.1.3
   Citrate <-> Cis-Aconitate + H2O  (cytosol)
   Genes: NP_454772.1 or NP_455785.1

12. Citrate lyase (CITL), EC 4.1.3.6
   Citrate -> Acetate + Oxaloacetate  (cytosol)
   Genes: (NP_455198.1 and NP_455199.1 and NP_455200.1) or (NP_454670.1 and NP_454671.1 and NP_454672.1 and NP_454673.1) or (NP_454673.1 and NP_455198.1 and NP_455199.1 and NP_455200.1) or (NP_455197.2 and NP_455198.1 and NP_455199.1 and NP_455200.1)

13. Succinate dehydrogenase (SUCD1), EC 1.3.5.1
   FADH2 + Fumarate -> FAD + Succinate  (cytosol)
   Genes: NP_455288.1 and NP_455289.1 and NP_455290.1 and NP_455291.1